One subsystem of Comamonas testosteroni S28 (Dengtongchu/Genome-metabolic-model), a genome-scale metabolic model of Comamonas testosteroni: 9 reactions and 22 genes.
The model file names no subsystems; reactions are grouped by the subsystem or pathway that their identifiers have in BiGG, VMH, KEGG or MetaCyc, so a group may be only a fragment of its pathway.

reaction | equation | compartment | EC | gene rule | PMID
R02661 | FAD + Isobutyryl-CoA <=> 2-Methylprop-2-enoyl-CoA + FADH2 | cytosol | - | NODE_1_length_785287_cov_50_781801_614 | -
3-hydroxyacyl-CoA dehydratase (3-hydroxyisobutyryl-CoA) (mitochondria) | 2-Methylprop-2-enoyl-CoA + H2O => (S)-3-Hydroxyisobutyryl-CoA | cytosol | 4.2.1.17 | NODE_17_length_54169_cov_67_935602_1 or NODE_1_length_785287_cov_50_781801_616 or NODE_2_length_718763_cov_73_423519_249 or NODE_2_length_718763_cov_73_423519_367 or NODE_2_length_718763_cov_73_423519_516 or NODE_4_length_520246_cov_54_183304_174 or NODE_7_length_346203_cov_62_913408_185 | -
Methylcrotonoyl-CoA carboxylase | 3-Methylbut-2-enoyl-CoA + ATP + Bicarbonate => 3-Methylglutaconyl-CoA + ADP + H+ + Phosphate | cytosol | 6.4.1.4 | (NODE_18_length_46818_cov_69_839979_19 and NODE_18_length_46818_cov_69_839979_23) or (NODE_18_length_46818_cov_69_839979_23 and NODE_1_length_785287_cov_50_781801_615) | -
Methylglutaconyl-CoA hydratase | 3-Methylglutaconyl-CoA + H2O <=> Hydroxymethylglutaryl CoA | cytosol | 4.2.1.18 | NODE_18_length_46818_cov_69_839979_21 | -
2-oxoisovalerate dehydrogenase (acylating; 3-methyl-2-oxopentanoate) | (S)-3-Methyl-2-oxopentanoate + CoA + NAD+ => 2-Methylbutanoyl-CoA + CO2 + NADH | cytosol | 1.2.1.25 | - | -
2-oxoisovalerate dehydrogenase (acylating; 3-methyl-2-oxopentanoate) | 2-Methylbutanoyl-CoA + FAD => Trans-2-Methylbut-2-enoyl-CoA + FADH2 | cytosol | 1.3.99.3 | NODE_1_length_785287_cov_50_781801_614 | -
2 Methylprop 2 enoyl CoA  2 Methylbut 2 enoyl CoA | Trans-2-Methylbut-2-enoyl-CoA + H2O => (S)-3-Hydroxy-2-methylbutyryl-CoA | cytosol | 4.2.1.17 | NODE_17_length_54169_cov_67_935602_1 or NODE_1_length_785287_cov_50_781801_616 or NODE_2_length_718763_cov_73_423519_249 or NODE_2_length_718763_cov_73_423519_367 or NODE_2_length_718763_cov_73_423519_516 or NODE_4_length_520246_cov_54_183304_174 or NODE_5_length_373865_cov_75_015959_97 or NODE_7_length_346203_cov_62_913408_185 | -
3 hydroxyacyl CoA dehydrogenase  2 Methylacetoacetyl CoA | (S)-3-Hydroxy-2-methylbutyryl-CoA + NAD+ <=> 2-Methyl-3-acetoacetyl-CoA + H+ + NADH | cytosol | 1.1.1.178, 1.1.1.35 | NODE_14_length_138335_cov_53_712231_127 or NODE_18_length_46818_cov_69_839979_12 or NODE_2_length_718763_cov_73_423519_363 or NODE_2_length_718763_cov_73_423519_439 or NODE_4_length_520246_cov_54_183304_174 | -
2-Methylacetyl-CoA thiolase | 2-Methyl-3-acetoacetyl-CoA + CoA => Acetyl-CoA + Propanoyl-CoA | cytosol | 2.3.1.16, 2.3.1.9 | NODE_1_length_785287_cov_50_781801_338 or NODE_1_length_785287_cov_50_781801_34 or NODE_2_length_718763_cov_73_423519_364 or NODE_7_length_346203_cov_62_913408_216 or NODE_7_length_346203_cov_62_913408_229 | -

Genes: NODE_1_length_785287_cov_50_781801_614, NODE_17_length_54169_cov_67_935602_1, NODE_1_length_785287_cov_50_781801_616, NODE_2_length_718763_cov_73_423519_249, NODE_2_length_718763_cov_73_423519_367, NODE_2_length_718763_cov_73_423519_516, NODE_4_length_520246_cov_54_183304_174, NODE_7_length_346203_cov_62_913408_185, NODE_5_length_373865_cov_75_015959_97, NODE_14_length_138335_cov_53_712231_127, NODE_18_length_46818_cov_69_839979_12, NODE_2_length_718763_cov_73_423519_363, NODE_2_length_718763_cov_73_423519_439, NODE_1_length_785287_cov_50_781801_338, NODE_1_length_785287_cov_50_781801_34, NODE_2_length_718763_cov_73_423519_364, NODE_7_length_346203_cov_62_913408_216, NODE_7_length_346203_cov_62_913408_229, NODE_18_length_46818_cov_69_839979_19, NODE_18_length_46818_cov_69_839979_23, NODE_1_length_785287_cov_50_781801_615, NODE_18_length_46818_cov_69_839979_21

Subsystem: Valine, leucine and isoleucine degradation